AGORA2 Lactobacillus jensenii 115 3 CHN: Transport, extracellular
Organism: Lactobacillus jensenii 115 3 CHN
149 reactions and 105 genes.
Reactions are grouped by the subsystem they have in other AGORA2 strains.

reaction | equation | compartment | EC | gene rule | PMID
2-Demethylmenaquinone 8 uptake via ABC transporter | 2-Demethylmenaquinone 8 [extracellular] + ATP [cytoplasm] + Water [cytoplasm] => 2-Demethylmenaquinone 8 [cytoplasm] + ADP [cytoplasm] + proton [cytoplasm] + hydrogenphosphate [cytoplasm] | several | - | - | -
4-aminobenzoic acid transport via proton symport | 4-Aminobenzoate [extracellular] + proton [extracellular] => 4-Aminobenzoate [cytoplasm] + proton [cytoplasm] | several | - | - | -
N-Acetyl-D-glucosamine transport via PEP:Pyr PTS | N-acetyl-D-glucosamine [extracellular] + Phosphoenolpyruvate [cytoplasm] => N-acetyl-D-glucosamine 6-phosphate(2-) [cytoplasm] + Pyruvate [cytoplasm] | several | 2.7.1.69 | unknown gene and (HMPREF0974_RS04010 or HMPREF0974_RS07405) and HMPREF0974_RS02170 and (HMPREF0974_RS04010 or HMPREF0974_RS07405) | -
Transport of Pyruvate Reversible via Proton Symport | proton [extracellular] + Pyruvate [extracellular] <=> proton [cytoplasm] + Pyruvate [cytoplasm] | several | - | - | -
acetate transporter | Acetate [extracellular] <=> Acetate [cytoplasm] | several | - | - | -
2-oxoglutarate reversible transport via symport | 2-Oxoglutarate [extracellular] + proton [extracellular] <=> 2-Oxoglutarate [cytoplasm] + proton [cytoplasm] | several | - | HMPREF0974_RS03930 | -
L-alanyl-L-aspartate transport via ABC system | L-alanyl-L-aspartate [extracellular] + ATP [cytoplasm] + Water [cytoplasm] => ADP [cytoplasm] + L-alanyl-L-aspartate [cytoplasm] + proton [cytoplasm] + hydrogenphosphate [cytoplasm] | several | - | HMPREF0974_RS01190 or HMPREF0974_RS01180 or HMPREF0974_RS01195 or HMPREF0974_RS01170 or HMPREF0974_RS01175 | -
L-alanyl-L-glutamine transport via ABC system | L-alanyl-L-glutamine [extracellular] + ATP [cytoplasm] + Water [cytoplasm] => ADP [cytoplasm] + L-alanyl-L-glutamine [cytoplasm] + proton [cytoplasm] + hydrogenphosphate [cytoplasm] | several | - | HMPREF0974_RS01190 or HMPREF0974_RS01180 or HMPREF0974_RS01195 or HMPREF0974_RS01170 or HMPREF0974_RS01175 | -
L-alanyl-L-glutamate transport via ABC system | L-alanyl-L-glutamate [extracellular] + ATP [cytoplasm] + Water [cytoplasm] => ADP [cytoplasm] + L-alanyl-L-glutamate [cytoplasm] + proton [cytoplasm] + hydrogenphosphate [cytoplasm] | several | - | HMPREF0974_RS01190 or HMPREF0974_RS01180 or HMPREF0974_RS01195 or HMPREF0974_RS01175 or HMPREF0974_RS01170 | -
L-alanylglycine transport via ABC system | L-alanylglycine [extracellular] + ATP [cytoplasm] + Water [cytoplasm] => ADP [cytoplasm] + L-alanylglycine [cytoplasm] + proton [cytoplasm] + hydrogenphosphate [cytoplasm] | several | - | HMPREF0974_RS01190 or HMPREF0974_RS01180 or HMPREF0974_RS01195 or HMPREF0974_RS01170 or HMPREF0974_RS01175 | -
L-alanyl-L-histidine transport via ABC system | L-alanyl-L-histidine [extracellular] + ATP [cytoplasm] + Water [cytoplasm] => ADP [cytoplasm] + L-alanyl-L-histidine [cytoplasm] + proton [cytoplasm] + hydrogenphosphate [cytoplasm] | several | - | HMPREF0974_RS01190 or HMPREF0974_RS01180 or HMPREF0974_RS01195 or HMPREF0974_RS01175 or HMPREF0974_RS01170 | -
L-alanyl-L-leucine transport via ABC system | L-alanyl-L-leucine [extracellular] + ATP [cytoplasm] + Water [cytoplasm] => ADP [cytoplasm] + L-alanyl-L-leucine [cytoplasm] + proton [cytoplasm] + hydrogenphosphate [cytoplasm] | several | - | HMPREF0974_RS01190 or HMPREF0974_RS01180 or HMPREF0974_RS01195 or HMPREF0974_RS01175 or HMPREF0974_RS01170 | -
Transport of Alanine via Pat4 | L-alanine [extracellular] <=> L-alanine [cytoplasm] | several | - | 575605.3.1206.peg | -
L-alanyl-L-threonine transport via ABC system | L-alanyl-L-threonine [extracellular] + ATP [cytoplasm] + Water [cytoplasm] => ADP [cytoplasm] + L-alanyl-L-threonine [cytoplasm] + proton [cytoplasm] + hydrogenphosphate [cytoplasm] | several | - | HMPREF0974_RS01190 or HMPREF0974_RS01180 or HMPREF0974_RS01195 or HMPREF0974_RS01175 or HMPREF0974_RS01170 | -
L-alanine transport in via proton symport | L-alanine [extracellular] + proton [extracellular] => L-alanine [cytoplasm] + proton [cytoplasm] | several | - | - | -
arbutin transport via PEP:Pyr PTS | Arbutin [extracellular] + Phosphoenolpyruvate [cytoplasm] => Arbutin 6-phosphate [cytoplasm] + Pyruvate [cytoplasm] | several | - | HMPREF0974_RS07460 and HMPREF0974_RS02170 and HMPREF0974_RS07460 and HMPREF0974_RS07460 and unknown gene | -
L-arabinose transport via ABC system | L-arabinose [extracellular] + ATP [cytoplasm] + Water [cytoplasm] => ADP [cytoplasm] + L-arabinose [cytoplasm] + proton [cytoplasm] + hydrogenphosphate [cytoplasm] | several | 3.6.3.17 | (unknown gene and HMPREF0974_RS06680 and HMPREF0974_RS06690) or HMPREF0974_RS06125 or HMPREF0974_RS06695 | -
L arginine transport in via proton symport | L-arginine [extracellular] + proton [extracellular] => L-arginine [cytoplasm] + proton [cytoplasm] | several | - | - | -
Y+Lat2 Utilized Transport | L-arginine [extracellular] + Ornithine [cytoplasm] <=> L-arginine [cytoplasm] + Ornithine [extracellular] | several | - | 575605.3.1291.peg or 575605.3.1292.peg or 575605.3.811.peg | -
L-asparagine reversible transport via proton symport | L-asparagine [extracellular] + proton [extracellular] <=> L-asparagine [cytoplasm] + proton [cytoplasm] | several | - | - | -
arsenite transport via diffusion | arsenite [extracellular] <=> arsenite [cytoplasm] | several | - | HMPREF0974_RS05450 | -
Arsenate transport via permease | arsenate [extracellular] <=> arsenate [cytoplasm] | several | - | HMPREF0974_RS05450 | -
L-aspartate reversible transport via proton symport | L-aspartate [extracellular] + proton [extracellular] <=> L-aspartate [cytoplasm] + proton [cytoplasm] | several | - | - | -
Calcium transport via proton antiport, irreversible | calcium(2+) [extracellular] + proton [cytoplasm] => calcium(2+) [cytoplasm] + proton [extracellular] | several | - | - | -
cadmium transport out via ABC system | ATP [cytoplasm] + Cadmium [cytoplasm] + Water [cytoplasm] => ADP [cytoplasm] + Cadmium [extracellular] + proton [cytoplasm] + hydrogenphosphate [cytoplasm] | several | 3.6.3.3, 3.6.3.46 | HMPREF0974_RS01755 | -
cadmium transport out via antiport, reversible | Cadmium [cytoplasm] + proton [extracellular] + potassium [extracellular] <=> Cadmium [extracellular] + proton [cytoplasm] + potassium [cytoplasm] | several | - | HMPREF0974_RS04490 | -
potassium transport via uniport reversible (facilitated diffusion) | potassium [extracellular] <=> potassium [cytoplasm] | several | - | - | -
Zinc transport out via antiport | proton [extracellular] + potassium [extracellular] + Zinc [cytoplasm] <=> proton [cytoplasm] + potassium [cytoplasm] + Zinc [extracellular] | several | - | HMPREF0974_RS04490 | -
zinc transport via ABC system | ATP [cytoplasm] + Water [cytoplasm] + Zinc [extracellular] => ADP [cytoplasm] + proton [cytoplasm] + hydrogenphosphate [cytoplasm] + Zinc [cytoplasm] | several | 3.6.3.5 | HMPREF0974_RS07175 and HMPREF0974_RS01720 and HMPREF0974_RS07170 | -
cellobiose transport via PEPPyr PTS | cellobiose [extracellular] + Phosphoenolpyruvate [cytoplasm] => 6-Phospho-beta-D-glucosyl-(1,4)-D-glucose [cytoplasm] + Pyruvate [cytoplasm] | several | - | unknown gene and (HMPREF0974_RS05720 or HMPREF0974_RS06030 or HMPREF0974_RS02330 or HMPREF0974_RS00110) | -
L-cysteinylglycine transport via ABC system | ATP [cytoplasm] + L-cysteinylglycine [extracellular] + Water [cytoplasm] => ADP [cytoplasm] + L-cysteinylglycine [cytoplasm] + proton [cytoplasm] + hydrogenphosphate [cytoplasm] | several | - | HMPREF0974_RS01190 or HMPREF0974_RS01180 or HMPREF0974_RS01195 or HMPREF0974_RS01170 or HMPREF0974_RS01175 | -
citrate transport in via proton symport | Citrate [extracellular] + proton [extracellular] => Citrate [cytoplasm] + proton [cytoplasm] | several | - | WP_006587628.1 | -
CO2 Transporter via Diffusion | Carbon dioxide [extracellular] <=> Carbon dioxide [cytoplasm] | several | - | - | -
cobalt transport in/out via permease (no H+) | Co2+ [cytoplasm] <=> Co2+ [extracellular] | several | - | HMPREF0974_RS06955 | -
L-cysteine reversible transport via proton symport | L-cysteine [extracellular] + proton [extracellular] <=> L-cysteine [cytoplasm] + proton [cytoplasm] | several | - | - | -
diacetyl transport out via proton antiport | Diacetyl [cytoplasm] + proton [extracellular] => Diacetyl [extracellular] + proton [cytoplasm] | several | - | - | -
D-Alanine Transport via Proton Symport | D-alanine [extracellular] + proton [extracellular] <=> D-alanine [cytoplasm] + proton [cytoplasm] | several | - | HMPREF0974_RS06190 or (unknown gene and HMPREF0974_RS06190) | -
M-diaminopimelic acid ABC transport | meso-2,6-Diaminoheptanedioate [extracellular] + ATP [cytoplasm] + Water [cytoplasm] => meso-2,6-Diaminoheptanedioate [cytoplasm] + ADP [cytoplasm] + proton [cytoplasm] + hydrogenphosphate [cytoplasm] | several | - | - | -
Dextrin uptake via ABC transporter | ATP [cytoplasm] + Dextrin [extracellular] + Water [cytoplasm] => ADP [cytoplasm] + Dextrin [cytoplasm] + proton [cytoplasm] + hydrogenphosphate [cytoplasm] | several | - | - | -
Gemcitabine (2,2-difluorodeoxycytidine) Purine nucleoside ABC transporter | ATP [cytoplasm] + Gemcitabine [extracellular] + Water [cytoplasm] => ADP [cytoplasm] + Gemcitabine [cytoplasm] + proton [cytoplasm] + hydrogenphosphate [cytoplasm] | several | - | - | -
2,2-Difluorodeoxyuridine export | 2,2-Difluorodeoxyuridine [cytoplasm] => 2,2-Difluorodeoxyuridine [extracellular] | several | - | - | -
Deoxyribose transport via ABC system | ATP [cytoplasm] + 2-deoxy-D-ribose [extracellular] + Water [cytoplasm] => ADP [cytoplasm] + 2-deoxy-D-ribose [cytoplasm] + proton [cytoplasm] + hydrogenphosphate [cytoplasm] | several | - | HMPREF0974_RS04055 and HMPREF0974_RS04040 and HMPREF0974_RS04050 and unknown gene | -
d_Serine transport via proton symport | proton [extracellular] + D-serine [extracellular] <=> proton [cytoplasm] + D-serine [cytoplasm] | several | - | HMPREF0974_RS06190 | -
D-Lactate Transport via Proton Symport | proton [extracellular] + D-lactate [extracellular] <=> proton [cytoplasm] + D-lactate [cytoplasm] | several | - | - | -
iron (III) transport via ABC system | ATP [cytoplasm] + Fe3+ [extracellular] + Water [cytoplasm] => ADP [cytoplasm] + Fe3+ [cytoplasm] + proton [cytoplasm] + hydrogenphosphate [cytoplasm] | several | 3.6.3.30 | - | -
formate transport via diffusion | Formate [extracellular] <=> Formate [cytoplasm] | several | - | - | -
D-fructose transport via PEP:Pyr PTS | D-Fructose [extracellular] + Phosphoenolpyruvate [cytoplasm] => D-Fructose 1-phosphate [cytoplasm] + Pyruvate [cytoplasm] | several | - | HMPREF0974_RS02170 and HMPREF0974_RS07185 and HMPREF0974_RS07185 and unknown gene and HMPREF0974_RS07185 | -
Galactitol transport via PEP:Pyr PTS | galactitol [extracellular] + Phosphoenolpyruvate [cytoplasm] => Galactitol 1-phosphate [cytoplasm] + Pyruvate [cytoplasm] | several | - | HMPREF0974_RS03975 and HMPREF0974_RS03980 and unknown gene and HMPREF0974_RS03985 and HMPREF0974_RS02170 | -
D-glucosamine transport via PEP:Pyr PTS | D-Glucosamine [extracellular] + Phosphoenolpyruvate [cytoplasm] => D-Glucosamine 6-phosphate [cytoplasm] + Pyruvate [cytoplasm] | several | - | unknown gene and HMPREF0974_RS02170 | -
D-gluconate transport via proton symport, reversible | D-gluconate [extracellular] + proton [extracellular] <=> D-gluconate [cytoplasm] + proton [cytoplasm] | several | - | - | -
D-glucose transport via ABC system | ATP [cytoplasm] + D-glucose [extracellular] + Water [cytoplasm] => ADP [cytoplasm] + D-glucose [cytoplasm] + proton [cytoplasm] + hydrogenphosphate [cytoplasm] | several | 3.6.3.17 | (HMPREF0974_RS06680 and HMPREF0974_RS06690 and unknown gene) or HMPREF0974_RS06695 or HMPREF0974_RS06125 | -
D-glucose transport via PEP:Pyr PTS | D-glucose [extracellular] + Phosphoenolpyruvate [cytoplasm] => D-Glucose 6-phosphate [cytoplasm] + Pyruvate [cytoplasm] | several | - | unknown gene and HMPREF0974_RS02170 and unknown genes | -
L-glutamate transport via proton symport, reversible | L-glutamate [extracellular] + proton [extracellular] <=> L-glutamate [cytoplasm] + proton [cytoplasm] | several | - | HMPREF0974_RS02515 | -
Glycyl-L-asparagine transport via ABC system | ATP [cytoplasm] + Glycyl-L-asparagine [extracellular] + Water [cytoplasm] => ADP [cytoplasm] + Glycyl-L-asparagine [cytoplasm] + proton [cytoplasm] + hydrogenphosphate [cytoplasm] | several | - | HMPREF0974_RS01190 or HMPREF0974_RS01180 or HMPREF0974_RS01195 or HMPREF0974_RS01170 or HMPREF0974_RS01175 | -
Glycyl-L-aspartate transport via ABC system | ATP [cytoplasm] + Glycyl-L-aspartate [extracellular] + Water [cytoplasm] => ADP [cytoplasm] + Glycyl-L-aspartate [cytoplasm] + proton [cytoplasm] + hydrogenphosphate [cytoplasm] | several | - | HMPREF0974_RS01190 or HMPREF0974_RS01180 or HMPREF0974_RS01195 or HMPREF0974_RS01170 or HMPREF0974_RS01175 | -
sn-Glycerol 3-phosphate transport via ABC system | ATP [cytoplasm] + Glycerol 3-phosphate [extracellular] + Water [cytoplasm] => ADP [cytoplasm] + Glycerol 3-phosphate [cytoplasm] + proton [cytoplasm] + hydrogenphosphate [cytoplasm] | several | 3.6.3.20 | HMPREF0974_RS06985 or HMPREF0974_RS02395 or HMPREF0974_RS05240 or HMPREF0974_RS06960 or HMPREF0974_RS06965 or HMPREF0974_RS06975 | -
Gly-Cys ABC transporter | ATP [cytoplasm] + Gly-Cys [extracellular] + Water [cytoplasm] => ADP [cytoplasm] + Gly-Cys [cytoplasm] + proton [cytoplasm] + hydrogenphosphate [cytoplasm] | several | - | HMPREF0974_RS01190 or HMPREF0974_RS01180 or HMPREF0974_RS01195 or HMPREF0974_RS01170 or HMPREF0974_RS01175 | -
Glycerol Transport via Channel | Glycerol [cytoplasm] <=> Glycerol [extracellular] | several | - | HMPREF0974_RS05635 or HMPREF0974_RS04150 | -
Glycyl-L-glutamine transport via ABC system | ATP [cytoplasm] + Glycyl-L-glutamine [extracellular] + Water [cytoplasm] => ADP [cytoplasm] + Glycyl-L-glutamine [cytoplasm] + proton [cytoplasm] + hydrogenphosphate [cytoplasm] | several | - | HMPREF0974_RS01190 or HMPREF0974_RS01180 or HMPREF0974_RS01195 or HMPREF0974_RS01175 or HMPREF0974_RS01170 | -
Glycyl-L-glutamate transport via ABC system | ATP [cytoplasm] + Glycyl-L-glutamate [extracellular] + Water [cytoplasm] => ADP [cytoplasm] + Glycyl-L-glutamate [cytoplasm] + proton [cytoplasm] + hydrogenphosphate [cytoplasm] | several | - | HMPREF0974_RS01190 or HMPREF0974_RS01180 or HMPREF0974_RS01195 or HMPREF0974_RS01170 or HMPREF0974_RS01175 | -
Transport of Glycylleucine by the Apical Pept1 Amino Acid Transporters | Glycylleucine [extracellular] + proton [extracellular] => Glycylleucine [cytoplasm] + proton [cytoplasm] | several | - | HMPREF0974_RS01190 or HMPREF0974_RS01180 or HMPREF0974_RS01195 or HMPREF0974_RS01170 or HMPREF0974_RS01175 | -
Glycyl-L-methionine transport via ABC system | ATP [cytoplasm] + Glycyl-L-methionine [extracellular] + Water [cytoplasm] => ADP [cytoplasm] + Glycyl-L-methionine [cytoplasm] + proton [cytoplasm] + hydrogenphosphate [cytoplasm] | several | - | HMPREF0974_RS01190 or HMPREF0974_RS01180 or HMPREF0974_RS01195 or HMPREF0974_RS01175 or HMPREF0974_RS01170 | -
Glycyl-L-phenylalanine transport via ABC system | ATP [cytoplasm] + Glycylphenylalanine [extracellular] + Water [cytoplasm] => ADP [cytoplasm] + Glycylphenylalanine [cytoplasm] + proton [cytoplasm] + hydrogenphosphate [cytoplasm] | several | - | HMPREF0974_RS01190 or HMPREF0974_RS01180 or HMPREF0974_RS01195 or HMPREF0974_RS01175 or HMPREF0974_RS01170 | -
Glycyl-L-proline transport via ABC system | ATP [cytoplasm] + Glycylproline [extracellular] + Water [cytoplasm] => ADP [cytoplasm] + Glycylproline [cytoplasm] + proton [cytoplasm] + hydrogenphosphate [cytoplasm] | several | - | HMPREF0974_RS01190 or HMPREF0974_RS01180 or HMPREF0974_RS01195 or HMPREF0974_RS01170 or HMPREF0974_RS01175 | -
Glycyl-L-tyrosine transport via ABC system | ATP [cytoplasm] + Glycyl-L-tyrosine [extracellular] + Water [cytoplasm] => ADP [cytoplasm] + Glycyl-L-tyrosine [cytoplasm] + proton [cytoplasm] + hydrogenphosphate [cytoplasm] | several | - | HMPREF0974_RS01190 or HMPREF0974_RS01180 or HMPREF0974_RS01195 or HMPREF0974_RS01175 or HMPREF0974_RS01170 | -
Glycine Reversible Transport via Proton Symport | Glycine [extracellular] + proton [extracellular] <=> Glycine [cytoplasm] + proton [cytoplasm] | several | - | 575605.3.1206_7.peg | -
H2O Transport via Diffusion | Water [extracellular] <=> Water [cytoplasm] | several | - | - | -
Heme transport via ABC system | ATP [cytoplasm] + Water [cytoplasm] + Protoheme [extracellular] => ADP [cytoplasm] + proton [cytoplasm] + Protoheme [cytoplasm] + hydrogenphosphate [cytoplasm] | several | 3.6.3.41 | - | -
Mercury (Hg+2) ABC transporter | ATP [cytoplasm] + Water [cytoplasm] + Hg2+ [cytoplasm] => ADP [cytoplasm] + proton [cytoplasm] + Hg2+ [extracellular] + hydrogenphosphate [cytoplasm] | several | - | HMPREF0974_RS01755 | -
Transport of L-Histidine by Y+ Transporter | L-histidine [cytoplasm] <=> L-histidine [extracellular] | several | - | 575605.3.222_16.peg or 575605.3.223_16.peg | -
Hydroxymethylpyrimidine transport via ABC | 4-Amino-5-hydroxymethyl-2-methylpyrimidine [extracellular] + ATP [cytoplasm] + Water [cytoplasm] => 4-Amino-5-hydroxymethyl-2-methylpyrimidine [cytoplasm] + ADP [cytoplasm] + proton [cytoplasm] + hydrogenphosphate [cytoplasm] | several | - | 575605.3.1068_29.peg or 575605.3.1069_28.peg or 575605.3.107_26.peg | -
Hydroxymethylpyrimidine transport via proton symporter | 4-Amino-5-hydroxymethyl-2-methylpyrimidine [extracellular] + proton [extracellular] => 4-Amino-5-hydroxymethyl-2-methylpyrimidine [cytoplasm] + proton [cytoplasm] | several | - | 575605.3.100.peg | -
Hypoxanthine Transport | Hypoxanthine [extracellular] <=> Hypoxanthine [cytoplasm] | several | - | HMPREF0974_RS05865 or HMPREF0974_RS05870 | -
L-isoleucine reversible transport via proton symport | proton [extracellular] + L-isoleucine [extracellular] <=> proton [cytoplasm] + L-isoleucine [cytoplasm] | several | - | HMPREF0974_RS05605 | -
Transport of L-Isoleucine  via Sodium Symport | L-isoleucine [extracellular] + Sodium [extracellular] => L-isoleucine [cytoplasm] + Sodium [cytoplasm] | several | - | 575605.3.1089_27.peg | -
inosine transport in via proton symport, irreversible | proton [extracellular] + Inosine [extracellular] => proton [cytoplasm] + Inosine [cytoplasm] | several | - | - | -
Lactose transport via PEP:Pyr PTS | Lactose [extracellular] + Phosphoenolpyruvate [cytoplasm] => Lactose 6-phosphate [cytoplasm] + Pyruvate [cytoplasm] | several | 2.8.3.1 | HMPREF0974_RS00105 or HMPREF0974_RS00095 or HMPREF0974_RS00105 | -
L-leucine reversible transport via proton symport | proton [extracellular] + L-leucine [extracellular] <=> proton [cytoplasm] + L-leucine [cytoplasm] | several | - | HMPREF0974_RS05605 | -
Transport of L-Leucine via Sodium Symport | L-leucine [extracellular] + Sodium [extracellular] => L-leucine [cytoplasm] + Sodium [cytoplasm] | several | - | 575605.3.1089_27.peg | -
L-lysine reversible transport via proton symport | proton [extracellular] + L-lysine [extracellular] <=> proton [cytoplasm] + L-lysine [cytoplasm] | several | - | 575605.3.1031_27.peg or 575605.3.1032_28.peg | -
L-Lactate Reversible Transport via Proton Symport | proton [extracellular] + L-lactate [extracellular] <=> proton [cytoplasm] + L-lactate [cytoplasm] | several | - | HMPREF0974_RS07160 or HMPREF0974_RS07165 | -
na1[c]/malate symporter | L-malate [extracellular] + Sodium [extracellular] <=> L-malate [cytoplasm] + Sodium [cytoplasm] | several | - | HMPREF0974_RS03930 | -
L-malate reversible transport via proton symport | proton [extracellular] + L-malate [extracellular] <=> proton [cytoplasm] + L-malate [cytoplasm] | several | - | HMPREF0974_RS03930 | -
maltohexaose transport via ABC system | ATP [cytoplasm] + Water [cytoplasm] + Maltohexaose [extracellular] => ADP [cytoplasm] + proton [cytoplasm] + Maltohexaose [cytoplasm] + hydrogenphosphate [cytoplasm] | several | - | HMPREF0974_RS06140 or HMPREF0974_RS06145 or HMPREF0974_RS06135 | -
Maltotriose transport via ABC system | ATP [cytoplasm] + Water [cytoplasm] + maltotriose [extracellular] => ADP [cytoplasm] + proton [cytoplasm] + maltotriose [cytoplasm] + hydrogenphosphate [cytoplasm] | several | 3.6.3 | HMPREF0974_RS06140 and HMPREF0974_RS06135 and HMPREF0974_RS06145 and unknown gene | -
maltose transport via ABC system | ATP [cytoplasm] + Water [cytoplasm] + Maltose [extracellular] => ADP [cytoplasm] + proton [cytoplasm] + Maltose [cytoplasm] + hydrogenphosphate [cytoplasm] | several | 3.6.3.19 | (HMPREF0974_RS06680 and HMPREF0974_RS06690 and unknown gene) or HMPREF0974_RS06125 or HMPREF0974_RS06695 or (HMPREF0974_RS06140 and HMPREF0974_RS06135 and HMPREF0974_RS06145) | -
maltose transport via PEP:Pyr PTS | Maltose [extracellular] + Phosphoenolpyruvate [cytoplasm] => Maltose 6-phosphate [cytoplasm] + Pyruvate [cytoplasm] | several | - | unknown genes and HMPREF0974_RS02170 and unknown gene | -
mannotriose transport via ABC transporter | ATP [cytoplasm] + Water [cytoplasm] + mannotriose (beta-1,4) [extracellular] => ADP [cytoplasm] + proton [cytoplasm] + mannotriose (beta-1,4) [cytoplasm] + hydrogenphosphate [cytoplasm] | several | - | - | -
D-mannose transport via PEP:Pyr PTS | D-Mannose [extracellular] + Phosphoenolpyruvate [cytoplasm] => D-Mannose 6-phosphate [cytoplasm] + Pyruvate [cytoplasm] | several | - | HMPREF0974_RS06180 or (HMPREF0974_RS02170 and (HMPREF0974_RS06170 or HMPREF0974_RS03955) and (HMPREF0974_RS06175 or HMPREF0974_RS03680) and HMPREF0974_RS06170 and unknown gene) | -
L-methionyl-L-alanine transport via ABC system | ATP [cytoplasm] + Water [cytoplasm] + L-methionyl-L-alanine [extracellular] => ADP [cytoplasm] + proton [cytoplasm] + L-methionyl-L-alanine [cytoplasm] + hydrogenphosphate [cytoplasm] | several | - | HMPREF0974_RS01190 or HMPREF0974_RS01180 or HMPREF0974_RS01195 or HMPREF0974_RS01170 or HMPREF0974_RS01175 | -
D-methionine transport via ABC system | ATP [cytoplasm] + Water [cytoplasm] + D-Methionine [extracellular] => ADP [cytoplasm] + proton [cytoplasm] + D-Methionine [cytoplasm] + hydrogenphosphate [cytoplasm] | several | - | HMPREF0974_RS00780 and HMPREF0974_RS00790 and unknown gene | -
L-methionine S-oxide transport via ABC system | ATP [cytoplasm] + Water [cytoplasm] + L-Methionine Sulfoxide [extracellular] => ADP [cytoplasm] + proton [cytoplasm] + L-Methionine Sulfoxide [cytoplasm] + hydrogenphosphate [cytoplasm] | several | - | unknown gene and HMPREF0974_RS00780 and HMPREF0974_RS00790 | -
L-methionine R-oxide transport via ABC system | ATP [cytoplasm] + Water [cytoplasm] + L-methionine-R-sulfoxide [extracellular] => ADP [cytoplasm] + proton [cytoplasm] + L-methionine-R-sulfoxide [cytoplasm] + hydrogenphosphate [cytoplasm] | several | - | HMPREF0974_RS00780 and HMPREF0974_RS00790 and unknown gene | -
L-methionine transport via ABC system | ATP [cytoplasm] + Water [cytoplasm] + L-methionine [extracellular] => ADP [cytoplasm] + proton [cytoplasm] + L-methionine [cytoplasm] + hydrogenphosphate [cytoplasm] | several | - | 575605.3.211_24.peg or 575605.3.212_23.peg or 575605.3.213_25.peg | -
Menaquinone secretion (menaquinone 7) | Menaquinone 7 [extracellular] => Menaquinone 7 [cytoplasm] | several | - | - | -
mannitol transport via PEP:Pyr PTS | D-Mannitol [extracellular] + Phosphoenolpyruvate [cytoplasm] => D-Mannitol 1-phosphate [cytoplasm] + Pyruvate [cytoplasm] | several | - | unknown genes and HMPREF0974_RS02170 and unknown genes | -
manganese transport in via proton symport | proton [extracellular] + Mn2+ [extracellular] => proton [cytoplasm] + Mn2+ [cytoplasm] | several | - | - | -
Nicotinic acid transport in via ABC transporter | ATP [cytoplasm] + Water [cytoplasm] + Nicotinate [extracellular] => ADP [cytoplasm] + proton [cytoplasm] + Nicotinate [cytoplasm] + hydrogenphosphate [cytoplasm] | several | - | - | -
sodium transport out via proton antiport | proton [extracellular] + Sodium [cytoplasm] => proton [cytoplasm] + Sodium [extracellular] | several | - | HMPREF0974_RS05210 or HMPREF0974_RS05950 or (WP_006586341.1 and (HMPREF0974_RS05210 or HMPREF0974_RS05950)) | -
Nicotinamide transport by proton symport reversible | proton [cytoplasm] + Nicotinamide [cytoplasm] <=> proton [extracellular] + Nicotinamide [extracellular] | several | - | - | -
Transport of Ammonium ion | Ammonium [extracellular] <=> Ammonium [cytoplasm] | several | 3.2.1.18 | - | -
O2 transport in via diffusion | O2 [extracellular] => O2 [cytoplasm] | several | - | - | -
Octadecanoate transport via proton symport | proton [extracellular] + octadecanoate (n-C18:0) [extracellular] => proton [cytoplasm] + octadecanoate (n-C18:0) [cytoplasm] | several | - | - | -
Lead (Pb+2) ABC transporter | ATP [cytoplasm] + Water [cytoplasm] + Lead [cytoplasm] => ADP [cytoplasm] + proton [cytoplasm] + Lead [extracellular] + hydrogenphosphate [cytoplasm] | several | - | HMPREF0974_RS01755 | -
L-phenylalanine reversible transport via proton symport | proton [extracellular] + L-phenylalanine [extracellular] <=> proton [cytoplasm] + L-phenylalanine [cytoplasm] | several | - | - | -
phosphate transport via ABC system | ATP [cytoplasm] + Water [cytoplasm] + hydrogenphosphate [extracellular] => ADP [cytoplasm] + proton [cytoplasm] + 2 hydrogenphosphate [cytoplasm] | several | 3.6.3.27 | HMPREF0974_RS02490 and HMPREF0974_RS02500 and HMPREF0974_RS02485 and HMPREF0974_RS02495 | -
Transport of Orthophosphate | proton [extracellular] + hydrogenphosphate [extracellular] <=> proton [cytoplasm] + hydrogenphosphate [cytoplasm] | several | 3.2.1.18 | HMPREF0974_RS02405 | -
Pantothenate transport via ECF transporter | ATP [cytoplasm] + Water [cytoplasm] + (R)-Pantothenate [extracellular] => ADP [cytoplasm] + proton [cytoplasm] + hydrogenphosphate [cytoplasm] + (R)-Pantothenate [cytoplasm] | several | - | 575605.3.1223.peg | -
Diphosphate export via proton symport | proton [cytoplasm] + Diphosphate [cytoplasm] => proton [extracellular] + Diphosphate [extracellular] | several | - | HMPREF0974_RS02405 | -
L-Proline Reversible Transport via Proton Symport | proton [extracellular] + L-proline [extracellular] <=> proton [cytoplasm] + L-proline [cytoplasm] | several | - | - | -
Putrescine-ABC transport | ATP [cytoplasm] + Water [cytoplasm] + Putrescine [extracellular] => ADP [cytoplasm] + proton [cytoplasm] + hydrogenphosphate [cytoplasm] + Putrescine [cytoplasm] | several | 3.6.3.31 | unknown gene and HMPREF0974_RS01800 and HMPREF0974_RS01795 and unknown gene and HMPREF0974_RS01810 and HMPREF0974_RS01805 and unknown gene | -
Pyridoxine transport via ECF transporter | ATP [cytoplasm] + Water [cytoplasm] + Pyridoxine [extracellular] => ADP [cytoplasm] + proton [cytoplasm] + hydrogenphosphate [cytoplasm] + Pyridoxine [cytoplasm] | several | - | - | -
Ubiquinone-8 uptake via ABC transporter | ATP [cytoplasm] + Water [cytoplasm] + Ubiquinone-8 [extracellular] => ADP [cytoplasm] + proton [cytoplasm] + hydrogenphosphate [cytoplasm] + Ubiquinone-8 [cytoplasm] | several | - | - | -
riboflavin transport in via proton symport reversible | proton [extracellular] + Riboflavin [extracellular] <=> proton [cytoplasm] + Riboflavin [cytoplasm] | several | - | HMPREF0974_RS03820 | -
Riboflavin Transport (ATP Dependent) | ATP [cytoplasm] + Water [cytoplasm] + Riboflavin [extracellular] => ADP [cytoplasm] + proton [cytoplasm] + hydrogenphosphate [cytoplasm] + Riboflavin [cytoplasm] | several | - | 575605.3.734.peg | -
salicin transport via PEP:Pyr PTS | Phosphoenolpyruvate [cytoplasm] + Salicin [extracellular] => Pyruvate [cytoplasm] + Salicin 6-phosphate [cytoplasm] | several | - | HMPREF0974_RS07460 and HMPREF0974_RS02170 and HMPREF0974_RS07460 and unknown gene and HMPREF0974_RS07460 | -
D sorbitol transport via PEPPyr PTS | Phosphoenolpyruvate [cytoplasm] + D-glucitol [extracellular] => Pyruvate [cytoplasm] + D-Sorbitol 6-phosphate [cytoplasm] | several | - | unknown genes and HMPREF0974_RS02170 and unknown gene | -
L-serine reversible transport via proton symport | proton [extracellular] + L-serine [extracellular] <=> proton [cytoplasm] + L-serine [cytoplasm] | several | - | HMPREF0974_RS06190 | -
Siroheme transport via ABC system | ATP [cytoplasm] + Water [cytoplasm] + Siroheme [extracellular] => ADP [cytoplasm] + proton [cytoplasm] + hydrogenphosphate [cytoplasm] + Siroheme [cytoplasm] | several | - | - | -
sulfate transport in via proton symport | proton [extracellular] + sulfate [extracellular] <=> proton [cytoplasm] + sulfate [cytoplasm] | several | - | - | -
spermidine transport via ABC system | ATP [cytoplasm] + Water [cytoplasm] + Spermidine [extracellular] => ADP [cytoplasm] + proton [cytoplasm] + hydrogenphosphate [cytoplasm] + Spermidine [cytoplasm] | several | 3.6.3.31 | unknown gene and HMPREF0974_RS01795 and HMPREF0974_RS01800 and unknown gene and HMPREF0974_RS01810 and HMPREF0974_RS01805 and unknown gene | -
stachyose transport via ABC system (import) | ATP [cytoplasm] + Water [cytoplasm] + Stachyose [extracellular] => ADP [cytoplasm] + proton [cytoplasm] + hydrogenphosphate [cytoplasm] + Stachyose [cytoplasm] | several | - | - | -
succinate transport via proton symport | proton [extracellular] + Succinate [extracellular] <=> proton [cytoplasm] + Succinate [cytoplasm] | several | - | - | -
sucrose transport via PEP:Pyr PTS | Phosphoenolpyruvate [cytoplasm] + Sucrose [extracellular] => Pyruvate [cytoplasm] + Sucrose 6-phosphate [cytoplasm] | several | 2.7.1.69 | unknown gene and (HMPREF0974_RS01060 or HMPREF0974_RS01055 or HMPREF0974_RS04100) and HMPREF0974_RS02170 and (HMPREF0974_RS04100 or HMPREF0974_RS01055 or HMPREF0974_RS01060) | -
thiamine transport via ABC system | ATP [cytoplasm] + Water [cytoplasm] + Thiamin [extracellular] => ADP [cytoplasm] + proton [cytoplasm] + hydrogenphosphate [cytoplasm] + Thiamin [cytoplasm] | several | - | HMPREF0974_RS05500 and HMPREF0974_RS05495 and unknown gene | -
L-threonine reversible transport via proton symport | proton [extracellular] + L-threonine [extracellular] <=> proton [cytoplasm] + L-threonine [cytoplasm] | several | - | - | -
trehalose transport via PEP:Pyr PTS | Phosphoenolpyruvate [cytoplasm] + Trehalose [extracellular] => Pyruvate [cytoplasm] + alpha,alpha-Trehalose 6-phosphate [cytoplasm] | several | 2.7.1.69 | HMPREF0974_RS02170 and unknown genes | -
L-tryptophan reversible transport via proton symport | proton [extracellular] + L-tryptophan [extracellular] <=> proton [cytoplasm] + L-tryptophan [cytoplasm] | several | - | - | -
L-tyrosine reversible transport via proton symport | proton [extracellular] + L-tyrosine [extracellular] <=> proton [cytoplasm] + L-tyrosine [cytoplasm] | several | - | - | -
uracil transport in via proton symport | proton [extracellular] + uracil [extracellular] => proton [cytoplasm] + uracil [cytoplasm] | several | - | HMPREF0974_RS02510 | -
L-valine reversible transport via proton symport | proton [extracellular] + L-valine [extracellular] <=> proton [cytoplasm] + L-valine [cytoplasm] | several | - | HMPREF0974_RS05605 | -
L-Valine Transport in via Sodium Symport | Sodium [extracellular] + L-valine [extracellular] => Sodium [cytoplasm] + L-valine [cytoplasm] | several | - | 575605.3.1089_27.peg | -
xanthine transport in via proton symport | proton [extracellular] + Xanthine [extracellular] <=> proton [cytoplasm] + Xanthine [cytoplasm] | several | - | 575605.3.124.peg or 575605.3.965.peg | -
Major Facilitator (Mfs) Tcdb:2.A.18.6.3 | L-glutamate [extracellular] + Sodium [extracellular] => L-glutamate [cytoplasm] + Sodium [cytoplasm] | several | - | HMPREF0974_RS02515 | -
Major Facilitator(MFS) TCDB:2.A.1.14.6 | Chloride [extracellular] <=> Chloride [cytoplasm] | several | - | - | -
7-Aminoclonazepam transport, reversible, hypothetical reaction | 7-Aminoclonazepam [extracellular] <=> 7-Aminoclonazepam [cytoplasm] | several | - | - | -
7-Amino Nitrozepam transport, reversible, hypothetical reaction | 7-Amino Nitrozepam [extracellular] <=> 7-Amino Nitrozepam [cytoplasm] | several | - | - | -
Chloramphenicol transport, reversible, hypothetical reaction | Chloramphenicol [extracellular] <=> Chloramphenicol [cytoplasm] | several | - | - | -
Clonazepam transport, reversible, hypothetical reaction | Clonazepam [extracellular] <=> Clonazepam [cytoplasm] | several | - | - | -
Nitrosochloramphenicol transport, reversible, hypothetical reaction | Nitrosochloramphenicol [extracellular] <=> Nitrosochloramphenicol [cytoplasm] | several | - | - | -
Nitrazepam transport, reversible, hypothetical reaction | Nitrazepam, Benzalin, Neozepam [extracellular] <=> Nitrazepam, Benzalin, Neozepam [cytoplasm] | several | - | - | -
Copper transport via ABC system | ATP [cytoplasm] + Cu2+ [extracellular] + Water [cytoplasm] => ADP [cytoplasm] + Cu2+ [cytoplasm] + proton [cytoplasm] + hydrogenphosphate [cytoplasm] | several | 3.6.3.4 | HMPREF0974_RS01755 | -
Copper export via ATPase | ATP [cytoplasm] + Cu2+ [cytoplasm] + Water [cytoplasm] => ADP [cytoplasm] + Cu2+ [extracellular] + proton [cytoplasm] + hydrogenphosphate [cytoplasm] | several | 3.6.3, 3.6.3.4 | HMPREF0974_RS01755 | -
Folate Transport by ABCa11 | ATP [cytoplasm] + Folate [cytoplasm] + Water [cytoplasm] => ADP [cytoplasm] + Folate [extracellular] + proton [cytoplasm] + hydrogenphosphate [cytoplasm] | several | - | 575605.3.830_25.peg or 575605.3.831_25.peg or 575605.3.880_26.peg or 575605.3.881_27.peg or 575605.3.882_27.peg | -
Folate Transport via Proton Symport | Folate [extracellular] + proton [extracellular] <=> Folate [cytoplasm] + proton [cytoplasm] | several | - | - | -
magnesium transport via ABC system | ATP [cytoplasm] + Water [cytoplasm] + magnesium [extracellular] => ADP [cytoplasm] + proton [cytoplasm] + magnesium [cytoplasm] + hydrogenphosphate [cytoplasm] | several | 3.6.3.2 | - | -
magnesium transport in/out via permease (no H+) | magnesium [cytoplasm] <=> magnesium [extracellular] | several | - | HMPREF0974_RS06955 | -
D-ribose transport out via ABC system | ATP [cytoplasm] + Water [cytoplasm] + D-ribose [cytoplasm] => ADP [cytoplasm] + proton [cytoplasm] + hydrogenphosphate [cytoplasm] + D-ribose [extracellular] | several | - | HMPREF0974_RS04055 and HMPREF0974_RS04040 and unknown gene and HMPREF0974_RS04050 | -
D-ribose transport via ABC system | ATP [cytoplasm] + Water [cytoplasm] + D-ribose [extracellular] => ADP [cytoplasm] + proton [cytoplasm] + hydrogenphosphate [cytoplasm] + D-ribose [cytoplasm] | several | 3.6.3.17 | HMPREF0974_RS04055 and HMPREF0974_RS04040 and unknown gene and HMPREF0974_RS04050 | -

Genes: HMPREF0974_RS04010, HMPREF0974_RS07405, HMPREF0974_RS02170, HMPREF0974_RS03930, HMPREF0974_RS01190, HMPREF0974_RS01180, HMPREF0974_RS01195, HMPREF0974_RS01170, HMPREF0974_RS01175, 575605.3.1206.peg, HMPREF0974_RS07460, HMPREF0974_RS06680, HMPREF0974_RS06690, HMPREF0974_RS06125, HMPREF0974_RS06695, HMPREF0974_RS05450, HMPREF0974_RS01755, HMPREF0974_RS04490, HMPREF0974_RS05720, HMPREF0974_RS06030, HMPREF0974_RS02330, HMPREF0974_RS00110, WP_006587628.1, HMPREF0974_RS06955, HMPREF0974_RS06190, HMPREF0974_RS04055, HMPREF0974_RS04040, HMPREF0974_RS04050, 575605.3.830_25.peg, 575605.3.831_25.peg, 575605.3.880_26.peg, 575605.3.881_27.peg, 575605.3.882_27.peg, HMPREF0974_RS07185, HMPREF0974_RS03975, HMPREF0974_RS03980, HMPREF0974_RS03985, HMPREF0974_RS02515, HMPREF0974_RS06985, HMPREF0974_RS02395, HMPREF0974_RS05240, HMPREF0974_RS06960, HMPREF0974_RS06965, HMPREF0974_RS06975, HMPREF0974_RS05635, HMPREF0974_RS04150, 575605.3.1206_7.peg, 575605.3.222_16.peg, 575605.3.223_16.peg, 575605.3.1068_29.peg, 575605.3.1069_28.peg, 575605.3.107_26.peg, 575605.3.100.peg, HMPREF0974_RS05865, HMPREF0974_RS05870, HMPREF0974_RS05605, 575605.3.1089_27.peg, HMPREF0974_RS00105, HMPREF0974_RS00095, 575605.3.1031_27.peg, 575605.3.1032_28.peg, HMPREF0974_RS07160, HMPREF0974_RS07165, HMPREF0974_RS06140, HMPREF0974_RS06145, HMPREF0974_RS06135, HMPREF0974_RS06180, HMPREF0974_RS06170, HMPREF0974_RS03955, HMPREF0974_RS06175, HMPREF0974_RS03680, HMPREF0974_RS00780, HMPREF0974_RS00790, 575605.3.211_24.peg, 575605.3.212_23.peg, 575605.3.213_25.peg, HMPREF0974_RS05210, HMPREF0974_RS05950, WP_006586341.1, HMPREF0974_RS02490, HMPREF0974_RS02500, HMPREF0974_RS02485, HMPREF0974_RS02495, HMPREF0974_RS02405, 575605.3.1223.peg, HMPREF0974_RS01800, HMPREF0974_RS01795, HMPREF0974_RS01810, HMPREF0974_RS01805, HMPREF0974_RS03820, 575605.3.734.peg, HMPREF0974_RS01060, HMPREF0974_RS01055, HMPREF0974_RS04100, HMPREF0974_RS05500, HMPREF0974_RS05495, HMPREF0974_RS02510, 575605.3.124.peg, 575605.3.965.peg, HMPREF0974_RS07175, HMPREF0974_RS01720, HMPREF0974_RS07170, 575605.3.1291.peg, 575605.3.1292.peg, 575605.3.811.peg